model_delbrueckii (saranicolesousa/S4WC): Butanoate metabolism
Organism: an organism or community that the file does not name
3 reactions and 1 gene.
The model file names no subsystems; reactions are grouped by the subsystem or pathway that their identifiers have in BiGG, VMH, KEGG or MetaCyc, so a group may be only a fragment of its pathway.

1. (R)-Acetoin:NAD+ oxidoreductase (1.1.1.303) (UF00122_C)
   diacetyl + H+ + NADH(2-) -> (R)-acetoin + NAD(1-)  (cytosol)
   Genes: CCE94305

2. (R.R)-Butane-2.3-diol:NAD+ oxidoreductase (1.1.1.4) (UF00243_C)
   (R)-acetoin + H+ + NADH(2-) <-> (R,R)-butane-2,3-diol + NAD(1-)  (cytosol)
   Genes: CCE94305

3. (R,R)-Butane-2,3-diol:NAD+ oxidoreductase (UF00244_C), EC 1.1.1.4
   meso-butane-2,3-diol + NAD(1-) <-> (R)-acetoin + H+ + NADH(2-)  (cytosol)
   Genes: CCE94305